A KEGG organism pathway
Organism: Marinobacter sp. CA1 (Prokaryotes > Bacteria > other Gammaproteobacteria > Marinobacter)
Genes are placed on KEGG's reference pathway by orthology. The organism may not use every step.
Only part of this genome's gene assignments is listed here.

Genes
  htpG (J2887_12730): molecular chaperone HtpG [K04079]

The pathway described above: Protein processing in endoplasmic reticulum - Marinobacter sp. CA1
KEGG pathway maca04141
Class: Genetic Information Processing > Folding, sorting and degradation
